ARGSYN-SUCC-PWY in an organism or community that the file does not name
Subsystem of Mada106 (Talon-Jost/SynCom), a genome-scale metabolic model of an organism or community that the file does not name. It holds 5 reactions and 5 genes.

reaction | equation | compartment | EC | gene rule | PMID
rxn00414_c0: hydrogen-carbonate:L-glutamine amido-ligase (ADP-forming, carbamate-phosphorylating) | H2O + 2 ATP + L-Glutamine + H2CO3 => Phosphate + 2 H+ + 2 ADP + L-Glutamate + Carbamoylphosphate | cytosol | 6.3.5.5, 2.7.2.9 | gnl_DSMZ_unitig_0_quiver_consensus_1780842_1779238 and gnl_DSMZ_unitig_0_quiver_consensus_1781972_1780869 | -
rxn02944_c0: N2-succinyl-L-ornithine:2-oxoglutarate 5-aminotransferase | 2-Oxoglutarate + N2-Succinyl-L-ornithine <=> L-Glutamate + N-Succinyl-L-glutamate 5-semialdehyde | cytosol | 2.6.1.81 | gnl_DSMZ_unitig_0_quiver_consensus_1842114_1840978 | -
rxn01434_c0: L-Citrulline:L-aspartate ligase (AMP-forming) | ATP + L-Aspartate + Citrulline => PPi + 2 H+ + AMP + L-Argininosuccinate | cytosol | 6.3.4.5 | gnl_DSMZ_unitig_0_quiver_consensus_1892548_1893972 | -
rxn00802_c0: 2-(Nomega-L-arginino)succinate arginine-lyase (fumarate-forming) | L-Argininosuccinate <=> Fumarate + L-Arginine | cytosol | 4.3.2.1 | gnl_DSMZ_unitig_0_quiver_consensus_1839468_1838068 | -
rxn07456_c0: rxn07456 | NH3 + 2 ATP + H2CO3 => Phosphate + 2 H+ + 2 ADP + Carbamoylphosphate | cytosol | 6.3.5.5, 2.7.2.9 | gnl_DSMZ_unitig_0_quiver_consensus_1780842_1779238 and gnl_DSMZ_unitig_0_quiver_consensus_1781972_1780869 | -